Drug metabolism in Streptococcus mutans TCI 294
Subsystem of AGORA2 Streptococcus mutans TCI 294, a genome-scale metabolic model of Streptococcus mutans TCI 294, version 2.01. It holds 4 reactions and 3 genes.

1. Chloramphenicol Microbiota nitroreduction (CAP_NR)
   Chloramphenicol + H+ + NADPH ⇌ H2O + NADP+ + Nitrosochloramphenicol  (cytosol)
   Genes: 1074185.3.1061.peg or 1074185.3.1347.peg

2. Clonazepam Microbiota nitroreduction (CZP_NR)
   Clonazepam + 3 H+ + 3 NADPH ⇌ 7-Aminoclonazepam + 2 H2O + 3 NADP+  (cytosol)
   Genes: 1074185.3.1061.peg or 1074185.3.1347.peg

3. Cytidine Deaminase (Gemcitabine) (DFDCYTDD)
   Gemcitabine + H2O + H+ → 2,2-Difluorodeoxyuridine + Ammonium  (cytosol)
   Genes: 1074185.3.961.peg

4. Nitrazepam Microbiota nitroreduction (NZP_NR)
   3 H+ + 3 NADPH + Nitrazepam, Benzalin, Neozepam ⇌ 7-Amino Nitrozepam + 2 H2O + 3 NADP+  (cytosol)
   Genes: 1074185.3.1061.peg or 1074185.3.1347.peg

Genes: 1074185.3.1061.peg, 1074185.3.1347.peg, 1074185.3.961.peg